# Arginine biosynthesis - Bacillus velezensis CAU B946
KEGG pathway baq00220
Organism: Bacillus velezensis CAU B946 (Prokaryotes > Bacteria > Bacilli > Bacillus)
Genes are placed on KEGG's reference pathway by orthology. The organism may not use every step.
Class: Metabolism > Amino acid metabolism

Ornithine biosynthesis, glutamate => ornithine (module M00028, complete in this genome):
1) L-Glutamate => N-Acetyl-L-glutamate. Acetyl-CoA + L-Glutamate <=> CoA + N-Acetyl-L-glutamate (R00259, EC 2.3.1.1). Catalysed by glutamate N-acetyltransferase / amino-acid N-acetyltransferase: argJ (BACAU_1081).
2) N-Acetyl-L-glutamate => N-Acetyl-L-glutamate 5-phosphate. ATP + N-Acetyl-L-glutamate <=> ADP + N-Acetyl-L-glutamate 5-phosphate (R02649, EC 2.7.2.8). Catalysed by acetylglutamate kinase: argB (BACAU_1082).
3) N-Acetyl-L-glutamate 5-phosphate => N-Acetyl-L-glutamate 5-semialdehyde. N-Acetyl-L-glutamate 5-semialdehyde + Orthophosphate + NADP+ <=> N-Acetyl-L-glutamate 5-phosphate + NADPH + H+ (R03443, EC 1.2.1.38). Catalysed by N-acetyl-gamma-glutamyl-phosphate reductase: argC (BACAU_1080).
4) N-Acetyl-L-glutamate 5-semialdehyde => N-Acetylornithine. N-Acetylornithine + 2-Oxoglutarate <=> N-Acetyl-L-glutamate 5-semialdehyde + L-Glutamate (R02283, EC 2.6.1.11). Catalysed by acetylornithine/N-succinyldiaminopimelate aminotransferase: argD (BACAU_1083).
5) N-Acetylornithine => L-Ornithine. N-Acetylornithine + H2O <=> Acetate + L-Ornithine (R00669, EC 3.5.1.16). Catalysed by acetylornithine deacetylase: yodQ (BACAU_1955). Alternatively: N-Acetylornithine + L-Glutamate <=> L-Ornithine + N-Acetyl-L-glutamate (R02282, EC 2.3.1.35). Catalysed by glutamate N-acetyltransferase / amino-acid N-acetyltransferase: argJ.

Arginine biosynthesis, ornithine => arginine (module M00844, complete in this genome):
1) Carbamoyl phosphate + L-Ornithine => L-Citrulline. Carbamoyl phosphate + L-Ornithine <=> Orthophosphate + L-Citrulline (R01398, EC 2.1.3.3). Catalysed by ornithine carbamoyltransferase: argF (BACAU_1086).
2) L-Citrulline + L-Aspartate => N-(L-Arginino)succinate. ATP + L-Citrulline + L-Aspartate <=> AMP + Diphosphate + N-(L-Arginino)succinate (R01954, EC 6.3.4.5). Catalysed by argininosuccinate synthase: argG (BACAU_2656).
3) N-(L-Arginino)succinate => L-Arginine + Fumarate. N-(L-Arginino)succinate <=> Fumarate + L-Arginine (R01086, EC 4.3.2.1). Catalysed by argininosuccinate lyase: argH (BACAU_2655).

Ornithine-ammonia cycle (module M00978, partly present):
1) Ammonia => L-Glutamine. ATP + L-Glutamate + Ammonia <=> ADP + Orthophosphate + L-Glutamine (R00253, EC 6.3.1.2). Catalysed by glutamine synthetase: glnA (BACAU_1700).
2) L-Glutamine => Carbamoyl phosphate. 2 ATP + L-Glutamine + HCO3- + H2O <=> 2 ADP + Orthophosphate + L-Glutamate + Carbamoyl phosphate (R00575, EC 6.3.5.5). Catalysed by carbamoyl-phosphate synthase large subunit: carB (BACAU_1085), pyrAB (BACAU_1506); carbamoyl-phosphate synthase small subunit: carA (BACAU_1084), pyrAA (BACAU_1505).
3) Carbamoyl phosphate => L-Citrulline. Reaction R01398 (argF), as in step 1 of module M00844.
4) L-Citrulline => N-(L-Arginino)succinate. Reaction R01954 (argG), as in step 2 of module M00844.
5) N-(L-Arginino)succinate => L-Arginine. Reaction R01086 (argH), as in step 3 of module M00844.
6) L-Arginine => CO2 + Ammonia. Reaction R13308. No gene is listed for this step.

Further reactions:
  N-Acetyl-L-citrulline => L-Citrulline. N-Acetyl-L-citrulline + H2O <=> Acetate + L-Citrulline (R09107, EC 3.5.1.16). Catalysed by acetylornithine deacetylase: yodQ.
  L-Arginine => L-Ornithine + Urea. L-Arginine + H2O <=> L-Ornithine + Urea (R00551, EC 3.5.3.1). Catalysed by arginase: rocF (BACAU_3732).
  L-Glutamate <=> Ammonia. L-Glutamate + NAD+ + H2O <=> 2-Oxoglutarate + Ammonia + NADH + H+ (R00243, EC 1.4.1.2). Catalysed by glutamate dehydrogenase: gluD (BACAU_2120), gudB (BACAU_3528).
  L-Arginine <=> L-Citrulline. 2 L-Arginine + 3 Reduced flavodoxin + 4 Oxygen <=> 2 L-Citrulline + 2 Nitric oxide + 3 Oxidized flavodoxin + 4 H2O (R11711, EC 1.14.14.47). Catalysed by nitric-oxide synthase, bacterial: nos (BACAU_0755).
  L-Glutamine => Ammonia. L-Glutamine + H2O <=> L-Glutamate + Ammonia (R00256, EC 3.5.1.2, 6.3.5.5). Catalysed by glutaminase: ybgJ (BACAU_0222), ylaM (BACAU_1440); carbamoyl-phosphate synthase large subunit: carB, pyrAB; carbamoyl-phosphate synthase small subunit: carA, pyrAA; phosphoribosylformylglycinamidine synthase subunit PurQ / glutaminase: purQ (BACAU_0659).
  Urea => Ammonia + HCO3-. Urea + 2 H2O <=> HCO3- + 2 Ammonia (R13420, EC 3.5.1.5). Catalysed by urease subunit alpha: ureC (BACAU_3414); urease subunit beta: ureB (BACAU_3415); urease subunit gamma: ureA (BACAU_3416).
  2-Oxoglutarate => L-Glutamate. L-Aspartate + 2-Oxoglutarate <=> Oxaloacetate + L-Glutamate (R00355, EC 2.6.1.1). Catalysed by aspartate aminotransferase: aspB (BACAU_2060); aspartate aminotransferase: yhdR (BACAU_0940).

Modules complete in this genome:
  Ornithine biosynthesis, glutamate => ornithine (M00028)
  Arginine biosynthesis, ornithine => arginine (M00844)
